AGORA2 Bifidobacterium animalis subsp lactis BS 01: Reactions with no subsystem
Organism: Bifidobacterium animalis subsp lactis BS 01
6 reactions and 9 genes.

1. ATP synthase (four protons for one ATP), EC 3.6.3.14
   ADP [cytosol] + 4 H+ [extracellular space] + phosphate [cytosol] -> ATP [cytosol] + H2O [cytosol] + 3 H+ [cytosol]
   Genes: FEM_RS07310 and FEM_RS07305 and unknown gene and FEM_RS07295 and unknown gene and FEM_RS07315 and unknown genes and FEM_RS07300

2. Fe2 NAD oxidoreductase
   2 Fe2+ + H+ + NAD+ <-> 2 Fe3+ + NADH  (cytosol)
   Genes: FEM_RS00485

3. bio1
   0.0079397 10-Formyltetrahydrofolate + 0.0079397 2-Demethylmenaquinone 8 + 0.0079397 5-Methyltetrahydrofolate + 0.0079397 acyl carrier protein + 0.0018061 Peptidoglycan polymer (n subunits) + 0.0079397 Adenosylcobalamin + 0.0018061 Anteisoheptadecanoyllipoteichoic acid (n=24), linked, unsubstituted + 0.0018061 Anteisoheptadecanoyllipoteichoic acid (n=24), linked, N-acetyl-D-glucosamine + 0.0018061 Anteisoheptadecanoyllipoteichoic acid (n=24), linked, D-alanine substituted + 0.0018061 Anteisoheptadecanoyllipoteichoic acid (n=24), linked, glucose substituted + 0.26756 L-alanine + 0.0079397 S-Adenosyl-L-methionine + 0.1934 L-arginine + 0.14833 L-asparagine + 0.14833 L-aspartate + 41.2914 ATP + 0.0079397 calcium(2+) + 0.0079397 Chloride + 0.0085871 cardiolipin (tetraoctadecanoyl, n-C18:0) + 0.0085871 cardiolipin (14-methyl-hexadecanoyl, anteiso-C17) + 0.0085871 cardiolipin (15-methyl-hexadecanoyl, iso-C17) + 0.0079397 CoA + 0.0079397 Co2+ + 0.026124 CTP + 0.0079397 Cu2+ + 0.056954 L-cysteine + 0.010614 dATP + 0.016257 dCTP + 0.016257 dGTP + DNA replication + 0.010614 dTTP + 0.0079397 FAD + 0.0079397 Fe2+ + 0.0079397 Fe3+ + 0.261 L-glutamine + 0.261 L-glutamate + 0.40933 Glycine + 0.0018061 glycerol teichoic acid (n=45), linked, unsubstituted + 0.0018061 glycerol teichoic acid (n=45), linked, D-ala substituted + 0.0018061 glycerol teichoic acid (n=45), linked, glucose substituted + 0.0079397 Reduced glutathione + 0.042403 GTP + 41.257 H+ + 0.081948 L-histidine + 0.0018061 Isoheptadecanoyllipoteichoic acid (n=24), linked, unsubstituted + 0.0018061 Isoheptadecanoyllipoteichoic acid (n=24), linked, N-acetyl-D-glucosamine + 0.0018061 Isoheptadecanoyllipoteichoic acid (n=24), linked, D-alanine substituted + 0.0018061 Isoheptadecanoyllipoteichoic acid (n=24), linked, glucose substituted + 0.27043 L-isoleucine + 0.0079397 potassium + 0.34746 L-leucine + 0.3237 L-lysine + 0.1135 L-methionine + 0.0079397 magnesium + 0.0079397 Mn2+ + 0.0079397 Menaquinone 8 + 0.0079397 NAD+ + 0.0079397 NADP+ + 0.0085871 phosphatidylethanolamine (dioctadecanoyl, n-C18:0) + 0.0085871 Phosphatidylethanolamine (14-methyl-hexadecanoyl, anteiso-C17) + 0.0085871 Phosphatidylethanolamine (15-methyl-hexadecanoyl, iso-C17) + 0.0085871 Phosphatidylglycerol (dioctadecanoyl, n-C18:0) + 0.0085871 Phosphatidylglycerol (14-methyl-hexadecanoyl, anteiso-C17) + 0.0085871 Phosphatidylglycerol (15-methyl-hexadecanoyl, iso-C17) + 0.17619 L-phenylalanine + 0.0079397 Protoheme + 0.16103 L-proline + Protein biosynthesis + 0.0079397 Putrescine + 0.0079397 Pyridoxal 5-phosphate + 0.0079397 Ubiquinone-8 + 0.0079397 Riboflavin + RNA transcription + 0.21675 L-serine + 0.0079397 Siroheme + 0.0079397 sulfate + 0.0079397 Spermidine + 0.0018061 Stearoyllipoteichoic acid (n=24), linked, unsubstituted + 0.0018061 Stearoyllipoteichoic acid (n=24), linked, N-acetyl-D-glucosamine + 0.0018061 Stearoyllipoteichoic acid (n=24), linked, D-alanine substituted + 0.0018061 Stearoyllipoteichoic acid (n=24), linked, glucose substituted + 0.0018061 minor teichoic acid (acetylgalactosamine glucose phosphate, n=30) + 0.0079397 5,6,7,8-Tetrahydrofolate + 0.0079397 Thiamine diphosphate + 0.18684 L-threonine + 0.054496 L-tryptophan + 0.11104 L-tyrosine + 0.0018061 Undecaprenyl diphosphate + 0.001806 UDP-D-glucuronate + 0.028225 UTP + 0.30772 L-valine + 0.0079397 Zinc -> 0.0072242 Peptidoglycan polymer (n-1 subunits) + 41.257 ADP + 0.0079397 apoprotein + Produced biomass + 0.0079397 Cobinamide + 0.0079397 5,6-Dimethylbenzimidazole + 45.354 H2O + 41.2491 phosphate + 0.18489 Diphosphate  (cytosol)

4. flavin reductase (NAD), EC 1.5.1.36, 1.5.1.41
   H+ + NADH + Riboflavin -> NAD+ + Reduced riboflavin  (cytosol)
   Genes: FEM_RS05100

5. ferredoxin oxidoreductase, EC 1.18.1.2
   Reduced ferredoxin + NADP+ <-> Oxidized ferredoxin + H+ + NADPH  (cytosol)
   Genes: FEM_RS00700

6. sn-glycerol 3-phosphate:quinone oxidoreductase
   Glycerol 3-phosphate + Chinone <-> Dihydroxyacetone phosphate + Hydroquinone  (cytosol)
   Genes: WP_004268319.1